Glycerophospholipid metabolism in Salmonella enterica subsp enterica serovar Enteritidis str 648899 3 17 (part 1 of 2)
Subsystem of AGORA2 Salmonella enterica subsp enterica serovar Enteritidis str 648899 3 17, a genome-scale metabolic model of Salmonella enterica subsp enterica serovar Enteritidis str 648899 3 17, version 2.01. It holds 202 reactions and 66 genes.

- 1-Alkenyl-2-acylglycerol + CDPcholine ⇌ Choline plasmalogen + CMP + H+ in the cytosol. CDPcholine:1-alkenyl-2-acylglycerol cholinephosphotransferase, encoded by WP_000039997.1.
- 1-alkyl-sn-glycerol 3-phosphate(1-) + Acetyl-CoA + H+ ⇌ 2-Acetyl-1-alkyl-sn-glycero-3-phosphate + CoA in the cytosol. Acetyl-CoA:1-alkyl-sn-glycero-3-phosphate 2-O-acetyltransferase, encoded by SEEE9317_RS42755 or WP_001263889.1.
- 14-methyl-hexa-decanoyl-ACP + CoA ⇌ acyl carrier protein + fa12coa,Anteiso-C17:0 CoA Anteisoheptadecanoyl-CoA in the cytosol. 14-methyl-hexa-decanoyl-ACP[acyl-carrier-protein] transferase (EC 2.3.1.180), encoded by SEEE9317_RS38825 or WP_000191342.1. MetaNetX MNXR53361.
- 2-methylbutanoyl-CoA(4-) + acyl carrier protein ⇌ 2-methylbutanoyl-ACP,2-methylbutyryl-ACP + CoA in the cytosol. 2-methylbutanoyl-CoA[acyl-carrier-protein] transferase (EC 2.3.1.180), encoded by WP_000191342.1 or SEEE9317_RS38825. MetaNetX MNXR53357.
- 12-methyl-tetra-decanoyl-ACP + CoA ⇌ acyl carrier protein + fa4coa,Anteiso-C15:0 CoA Anteisopentadecanoyl-CoA in the cytosol. 12-methyl-tetra-decanoyl-ACP[acyl-carrier-protein] transferase (EC 2.3.1.180), encoded by WP_000191342.1 or SEEE9317_RS38825. MetaNetX MNXR53360.
- acyl carrier protein + isobutyryl-CoA(4-) ⇌ 2-methylpropionyl-ACP,isobutyryl-ACP + CoA in the cytosol. 2-methylpropionyl-CoA[acyl-carrier-protein] transferase (EC 2.3.1.180), encoded by WP_000191342.1 or SEEE9317_RS38825. MetaNetX MNXR53359.
- 14-methyl-pentadecanoyl-ACP + CoA ⇌ acyl carrier protein + fa6coa,Iso-C16:0 CoA Isohexadecanoyl-CoA in the cytosol. 14-methyl-pentadecanoyl-ACP[acyl-carrier-protein] transferase (EC 2.3.1.180), encoded by SEEE9317_RS38825 or WP_000191342.1. MetaNetX MNXR53365.
- 15-methyl-hexa-decanoyl-ACP + CoA ⇌ acyl carrier protein + fa11coa, Iso-C17:0 CoA Isoheptadecanoyl-CoA in the cytosol. 15-methyl-hexa-decanoyl-ACP[acyl-carrier-protein] transferase (EC 2.3.1.180), encoded by WP_000191342.1 or SEEE9317_RS38825. MetaNetX MNXR53363.
- 13-methyl-tetra-decanoyl-ACP + CoA ⇌ acyl carrier protein + fa3coa,Iso-C15:0 CoA Isopentadecanoyl-CoA in the cytosol. 13-methyl-tetra-decanoyl-ACP[acyl-carrier-protein] transferase (EC 2.3.1.180), encoded by WP_000191342.1 or SEEE9317_RS38825. MetaNetX MNXR53362.
- 12-methyl-tridecanoyl-ACP + CoA ⇌ acyl carrier protein + fa1coa,Iso-C14:0 CoA Isotetradecanoyl-CoA in the cytosol. 12-methyl-tridecanoyl-ACP[acyl-carrier-protein] transferase (EC 2.3.1.180), encoded by WP_000191342.1 or SEEE9317_RS38825. MetaNetX MNXR53364.
- acyl carrier protein + Isovaleryl-CoA ⇌ 3-methylbutanoyl-ACP,isovaleryl-ACP + CoA in the cytosol. 3-methylbutanoyl-CoA[acyl-carrier-protein] transferase (EC 2.3.1.180), encoded by SEEE9317_RS38825 or WP_000191342.1. MetaNetX MNXR53358.
- CoA + Palmitoyl-ACP (n-C16:0ACP) ⇌ acyl carrier protein + Palmitoyl-CoA (n-C16:0CoA) in the cytosol. hexadecanoyl-ACP[acyl-carrier-protein] transferase (EC 2.3.1.180), encoded by WP_000191342.1 or SEEE9317_RS38825. MetaNetX MNXR78083.
- CoA + Octadecanoyl-ACP (n-C18:0ACP) ⇌ acyl carrier protein + Stearoyl-CoA (n-C18:0CoA) in the cytosol. stearyl-ACP[acyl-carrier-protein] transferase (EC 2.3.1.180), encoded by SEEE9317_RS38825 or WP_000191342.1. MetaNetX MNXR53368.
- CoA + Myristoyl-ACP (n-C14:0ACP) ⇌ acyl carrier protein + Tetradecanoyl-CoA (n-C14:0CoA) in the cytosol. tetradecanoyl-ACP[acyl-carrier-protein] transferase (EC 2.3.1.180), encoded by SEEE9317_RS38825 or WP_000191342.1. MetaNetX MNXR53366.
- 1-tetradecanoyl-sn-glycerol 3-phosphate + Tetradecanoyl-CoA (n-C14:0CoA) → CoA + 1,2-ditetradecanoyl-sn-glycerol 3-phosphate in the cytosol. myristoyl-1-acylglycerol-3-phosphate O-acyltransferase (EC 2.3.1.51), encoded by SEEE9317_RS34090 or WP_000965730.1. MetaNetX MNXR94333.
- CTP + H+ + 1,2-ditetradecanoyl-sn-glycerol 3-phosphate → CDP-1,2-ditetradecanoylglycerol + Diphosphate in the cytosol. CDP-diacylglycerol synthetase (n-C14:0) (EC 2.7.7.41), encoded by SEEE9317_RS45705 or WP_000922422.1. MetaNetX MNXR82152.
- CDP-1,2-ditetradecanoylglycerol + H2O → CMP + 2 H+ + 1,2-ditetradecanoyl-sn-glycerol 3-phosphate in the cytosol. CDP-Diacylglycerol pyrophostatase (n-C14:0) (EC 3.6.1.26), encoded by SEEE9317_RS30925 or WP_000750762.1. MetaNetX MNXR81884.
- CDP-1,2-ditetradecanoylglycerol + Glycerol 3-phosphate → CMP + H+ + Phosphatidylglycerophosphate (ditetradecanoyl, n-C14:0) in the cytosol. Phosphatidylglycerol synthase (n-C14:0) (EC 2.7.8.5), encoded by SEEE9317_RS41295 or WP_001160192.1. MetaNetX MNXR69693.
- H2O + Phosphatidylglycerophosphate (ditetradecanoyl, n-C14:0) → Phosphatidylglycerol (ditetradecanoyl, n-C14:0) + phosphate in the cytosol. phosphatidylglycerol phosphate phosphatase (n-C14:0) (EC 3.1.3.27), encoded by (SEEE9317_RS43435 or WP_000154063.1) or (WP_000948651.1 or SEEE9317_RS42115). MetaNetX MNXR94243.
- 2 Phosphatidylglycerol (ditetradecanoyl, n-C14:0) ⇌ cardiolipin (tetratetradecanoyl, n-C14:0) + Glycerol in the cytosol. myristoyl-cardiolipin synthase (EC 2.7.8.-), encoded by SEEE9317_RS41975 or SEEE9317_RS44160. MetaNetX MNXR94338.
- 2 Phosphatidylglycerol (dihexadecanoyl, n-C16:0) ⇌ cardiolipin (tetrahexadecanoyl, n-C16:0) + Glycerol in the cytosol. palmitoyl-cardiolipin synthase (EC 2.7.8.-), encoded by SEEE9317_RS41975 or SEEE9317_RS44160. MetaNetX MNXR80553.
- 2 Phosphatidylglycerol (dioctadecanoyl, n-C18:0) ⇌ cardiolipin (tetraoctadecanoyl, n-C18:0) + Glycerol in the cytosol. stearoyl-cardiolipin synthase (EC 2.7.8.-), encoded by SEEE9317_RS41975 or SEEE9317_RS44160. MetaNetX MNXR80555.
- 2 Phosphatidylglycerol (12-methyl-tetradecanoyl, anteiso-C15) ⇌ cardiolipin (12-methyl-tetradecanoyl, anteiso-C15) + Glycerol in the cytosol. anteisopentadecanoyl-cardiolipin synthase (EC 2.7.8.-), encoded by SEEE9317_RS41975 or SEEE9317_RS44160. MetaNetX MNXR80560.
- 2 Phosphatidylglycerol (14-methyl-hexadecanoyl, anteiso-C17) ⇌ cardiolipin (14-methyl-hexadecanoyl, anteiso-C17) + Glycerol in the cytosol. anteisoheptadecanoyl-cardiolipin synthase (EC 2.7.8.-), encoded by SEEE9317_RS44160 or SEEE9317_RS41975. MetaNetX MNXR80557.
- 2 Phosphatidylglycerol (12-methyltridecanoyl, iso-C14) ⇌ cardiolipin (12-methyl-tridecanoyl, iso-C14) + Glycerol in the cytosol. isotetradecanoyl-cardiolipin synthase (EC 2.7.8.-), encoded by SEEE9317_RS44160 or SEEE9317_RS41975. MetaNetX MNXR80558.
- 2 Phosphatidylglycerol (13-methyltetradecanoyl, iso-C15) ⇌ cardiolipin (13-methyl-tetradecanoyl, iso-C15) + Glycerol in the cytosol. isopentadecanoyl-cardiolipin synthase (EC 2.7.8.-), encoded by SEEE9317_RS41975 or SEEE9317_RS44160. MetaNetX MNXR80559.
- 2 Phosphatidylglycerol (14-methylpentadecanoyl, iso-C16) ⇌ cardiolipin (14-methyl-pentadecanoyl, iso-C16) + Glycerol in the cytosol. isohexadecanoyl-cardiolipin synthase (EC 2.7.8.-), encoded by SEEE9317_RS41975 or SEEE9317_RS44160. MetaNetX MNXR80561.
- 2 Phosphatidylglycerol (15-methyl-hexadecanoyl, iso-C17) ⇌ cardiolipin (15-methyl-hexadecanoyl, iso-C17) + Glycerol in the cytosol. isoheptadecanoyl-cardiolipin synthase (EC 2.7.8.-), encoded by SEEE9317_RS41975 or SEEE9317_RS44160. MetaNetX MNXR80556.
- Glycerol + NAD+ → glycerone + H+ + NADH in the cytosol. Glycerol dehydrogenase (EC 1.1.1.6), encoded by (WP_000374031.1 or SEEE9317_RS32295 or WP_000258844.1 or SEEE9317_RS39795 or SEEE9317_RS31155) or (SEEE9317_RS31155 or SEEE9317_RS39795 or SEEE9317_RS32295 or WP_000258844.1 or WP_000374031.1). MetaNetX MNXR69172.
- ATP + Glycerol → ADP + Glycerol 3-phosphate + H+ in the cytosol. Glycerol Kinase (EC 2.7.1.30), encoded by WP_031223025.1 or SEEE9317_RS31030. Rhea 21647; KEGG R00847; MetaNetX MNXR100348.
- Dodecanoyl-ACP (n-C12:0ACP) + Glycerol 3-phosphate → 1-acyl-sn-glycerol 3-phosphate(2-) + acyl carrier protein in the cytosol. glycerol-3-phosphate acyltransferase (C12:0) (EC 2.3.1.15), encoded by (SEEE9317_RS39495 or WP_001272784.1) or (SEEE9317_RS40985 and SEEE9317_RS38835). MetaNetX MNXR55513.
- 1-acyl-sn-glycerol 3-phosphate(2-) + Dodecanoyl-ACP (n-C12:0ACP) → acyl carrier protein + 1,2-didodecanoyl-sn-glycerol 3-phosphate in the cytosol. 1-tetradecanoyl-sn-glycerol 3-phosphate O-acyltransferase (n-C12:0) (EC 2.3.1.51), encoded by SEEE9317_RS34090 or WP_000965730.1. MetaNetX MNXR68311.
- CTP + H+ + 1,2-didodecanoyl-sn-glycerol 3-phosphate → CDP-1,2-didodecanoylglycerol + Diphosphate in the cytosol. CDP-diacylglycerol synthetase (n-C12:0) (EC 2.7.7.41), encoded by SEEE9317_RS45705 or WP_000922422.1. MetaNetX MNXR68647.
- CDP-1,2-didodecanoylglycerol + H2O → CMP + 2 H+ + 1,2-didodecanoyl-sn-glycerol 3-phosphate in the cytosol. CDP-Diacylglycerol pyrophostatase (n-C12:0) (EC 3.6.1.26), encoded by WP_000750762.1 or SEEE9317_RS30925. MetaNetX MNXR68488.
- CDP-1,2-didodecanoylglycerol + Glycerol 3-phosphate → CMP + H+ + Phosphatidylglycerophosphate (didodecanoyl, n-C12:0) in the cytosol. Phosphatidylglycerol synthase (n-C12:0) (EC 2.7.8.5), encoded by WP_001160192.1 or SEEE9317_RS41295. MetaNetX MNXR69692.
- H2O + Phosphatidylglycerophosphate (didodecanoyl, n-C12:0) → Phosphatidylglycerol (didodecanoyl, n-C12:0) + phosphate in the cytosol. phosphatidylglycerol phosphate phosphatase (n-C14:0) (EC 3.1.3.27), encoded by (WP_000154063.1 or SEEE9317_RS43435) or (SEEE9317_RS42115 or WP_000948651.1). MetaNetX MNXR69680.
- CDP-1,2-didodecanoylglycerol + L-serine → CMP + H+ + phosphatidylserine (didodecanoyl, n-C12:0) in the cytosol. Phosphatidylserine syntase (n-C12:0) (EC 2.7.8.8), encoded by SEEE9317_RS46700. MetaNetX MNXR69812.
- H+ + phosphatidylserine (didodecanoyl, n-C12:0) → CO2 + phosphatidylethanolamine (didodecanoyl, n-C12:0) in the cytosol. Phosphatidylserine decarboxylase (n-C12:0) (EC 4.1.1.65), encoded by SEEE9317_RS27065. MetaNetX MNXR84034.
- 1-acyl-sn-glycerol 3-phosphate(2-) + H2O → laurate + Glycerol 3-phosphate + H+ in the cytosol. Lysophospholipase L1 (2-acylglycerophosphotidate, n-C12:0) (EC 3.1.1.5), encoded by WP_000487682.1 or SEEE9317_RS32880. MetaNetX MNXR3269.
- Glycerol 3-phosphate + Myristoyl-ACP (n-C14:0ACP) → 1-tetradecanoyl-sn-glycerol 3-phosphate + acyl carrier protein in the cytosol. glycerol-3-phosphate acyltransferase (C14:0) (EC 2.3.1.15), encoded by (SEEE9317_RS39495 or WP_001272784.1) or (SEEE9317_RS40985 and SEEE9317_RS38835). MetaNetX MNXR69065.
- 1-tetradecanoyl-sn-glycerol 3-phosphate + Myristoyl-ACP (n-C14:0ACP) → acyl carrier protein + 1,2-ditetradecanoyl-sn-glycerol 3-phosphate in the cytosol. 1-tetradecanoyl-sn-glycerol 3-phosphate O-acyltransferase (n-C14:0) (EC 2.3.1.51), encoded by SEEE9317_RS34090 or WP_000965730.1. MetaNetX MNXR81582.
- 1-tetradecanoyl-sn-glycerol 3-phosphate + H2O → Glycerol 3-phosphate + H+ + tetradecanoate (n-C14:0) in the cytosol. Lysophospholipase L1 (2-acylglycerophosphotidate, n-C14:0) (EC 3.1.1.5), encoded by WP_000487682.1 or SEEE9317_RS32880. MetaNetX MNXR3270.
- Glycerol 3-phosphate + cis-tetradec-7-enoyl-[acyl-carrier protein] (n-C14:1) → 1-tetradec-7-enoyl-sn-glycerol 3-phosphate + acyl carrier protein in the cytosol. glycerol-3-phosphate acyltransferase (C14:1) (EC 2.3.1.15), encoded by (WP_001272784.1 or SEEE9317_RS39495) or (SEEE9317_RS40985 and SEEE9317_RS38835). MetaNetX MNXR69066.
- 1-tetradec-7-enoyl-sn-glycerol 3-phosphate + cis-tetradec-7-enoyl-[acyl-carrier protein] (n-C14:1) → acyl carrier protein + 1,2-ditetradec-7-enoyl-sn-glycerol 3-phosphate in the cytosol. 1-tetradec-7-enoyl-sn-glycerol 3-phosphate O-acyltransferase (n-C14:1) (EC 2.3.1.51), encoded by WP_000965730.1 or SEEE9317_RS34090. MetaNetX MNXR68313.
- CTP + H+ + 1,2-ditetradec-7-enoyl-sn-glycerol 3-phosphate → CDP-1,2-ditetradec-7-enoylglycerol + Diphosphate in the cytosol. CDP-diacylglycerol synthetase (n-C14:1) (EC 2.7.7.41), encoded by WP_000922422.1 or SEEE9317_RS45705. MetaNetX MNXR68649.
- CDP-1,2-ditetradec-7-enoylglycerol + H2O → CMP + 2 H+ + 1,2-ditetradec-7-enoyl-sn-glycerol 3-phosphate in the cytosol. CDP-Diacylglycerol pyrophostatase (n-C14:1) (EC 3.6.1.26), encoded by WP_000750762.1 or SEEE9317_RS30925. MetaNetX MNXR68490.
- CDP-1,2-ditetradec-7-enoylglycerol + Glycerol 3-phosphate → CMP + H+ + Phosphatidylglycerophosphate (ditetradec-7-enoyl, n-C14:1) in the cytosol. Phosphatidylglycerol synthase (n-C14:1) (EC 2.7.8.5), encoded by WP_001160192.1 or SEEE9317_RS41295. MetaNetX MNXR69694.
- H2O + Phosphatidylglycerophosphate (ditetradec-7-enoyl, n-C14:1) → Phosphatidylglycerol (ditetradec-7-enoyl, n-C14:1) + phosphate in the cytosol. phosphatidylglycerol phosphate phosphatase (n-C14:1) (EC 3.1.3.27), encoded by (SEEE9317_RS43435 or WP_000154063.1) or (WP_000948651.1 or SEEE9317_RS42115). MetaNetX MNXR94244.
- CDP-1,2-ditetradec-7-enoylglycerol + L-serine → CMP + H+ + phosphatidylserine (ditetradec-7-enoyl, n-C14:1) in the cytosol. Phosphatidylserine syntase (n-C14:1) (EC 2.7.8.8), encoded by SEEE9317_RS46700. MetaNetX MNXR69814.
- H+ + phosphatidylserine (ditetradec-7-enoyl, n-C14:1) → CO2 + phosphatidylethanolamine (ditetradec-7-enoyl, n-C14:1) in the cytosol. Phosphatidylserine decarboxylase (n-C14:1) (EC 4.1.1.65), encoded by SEEE9317_RS27065. MetaNetX MNXR94266.
- 1-tetradec-7-enoyl-sn-glycerol 3-phosphate + H2O → Glycerol 3-phosphate + H+ + tetradecenoate (n-C14:1) in the cytosol. Lysophospholipase L1 (2-acylglycerophosphotidate, n-C14:1) (EC 3.1.1.5), encoded by WP_000487682.1 or SEEE9317_RS32880. MetaNetX MNXR69333.
- Glycerol 3-phosphate + Palmitoyl-ACP (n-C16:0ACP) → 1-hexadecanoyl-sn-glycerol 3-phosphate + acyl carrier protein in the cytosol. glycerol-3-phosphate acyltransferase (C16:0) (EC 2.3.1.15), encoded by (SEEE9317_RS39495 or WP_001272784.1) or (SEEE9317_RS38835 and SEEE9317_RS40985). MetaNetX MNXR69067.
- 1-hexadecanoyl-sn-glycerol 3-phosphate + Palmitoyl-CoA (n-C16:0CoA) → CoA + 1,2-dihexadecanoyl-sn-glycerol 3-phosphate in the cytosol. palmitoyl-1-acylglycerol-3-phosphate O-acyltransferase (EC 2.3.1.51), encoded by WP_000965730.1 or SEEE9317_RS34090. MetaNetX MNXR94332.
- CTP + H+ + 1,2-dihexadecanoyl-sn-glycerol 3-phosphate → CDP-1,2-dihexadecanoylglycerol + Diphosphate in the cytosol. CDP-diacylglycerol synthetase (n-C16:0) (EC 2.7.7.41), encoded by WP_000922422.1 or SEEE9317_RS45705. MetaNetX MNXR82153.
- CDP-1,2-dihexadecanoylglycerol + H2O → CMP + 2 H+ + 1,2-dihexadecanoyl-sn-glycerol 3-phosphate in the cytosol. CDP-Diacylglycerol pyrophostatase (n-C16:0) (EC 3.6.1.26), encoded by SEEE9317_RS30925 or WP_000750762.1. MetaNetX MNXR81885.
- CDP-1,2-dihexadecanoylglycerol + Glycerol 3-phosphate → CMP + H+ + Phosphatidylglycerophosphate (dihexadecanoyl, n-C16:0) in the cytosol. Phosphatidylglycerol synthase (n-C16:0) (EC 2.7.8.5), encoded by SEEE9317_RS41295 or WP_001160192.1. MetaNetX MNXR69695.
- H2O + Phosphatidylglycerophosphate (dihexadecanoyl, n-C16:0) → Phosphatidylglycerol (dihexadecanoyl, n-C16:0) + phosphate in the cytosol. phosphatidylglycerol phosphate phosphatase (n-C16:0) (EC 3.1.3.27), encoded by (SEEE9317_RS43435 or WP_000154063.1) or (SEEE9317_RS42115 or WP_000948651.1). MetaNetX MNXR69683.
- CDP-1,2-dihexadecanoylglycerol + L-serine → CMP + H+ + phosphatidylserine (dihexadecanoyl, n-C16:0) in the cytosol. Phosphatidylserine syntase (n-C16:0) (EC 2.7.8.8), encoded by SEEE9317_RS46700. MetaNetX MNXR69815.
- H+ + phosphatidylserine (dihexadecanoyl, n-C16:0) → CO2 + phosphatidylethanolamine (dihexadecanoyl, n-C16:0) in the cytosol. Phosphatidylserine decarboxylase (n-C16:0) (EC 4.1.1.65), encoded by SEEE9317_RS27065. MetaNetX MNXR69804.
- 1-hexadecanoyl-sn-glycerol 3-phosphate + Palmitoyl-ACP (n-C16:0ACP) → acyl carrier protein + 1,2-dihexadecanoyl-sn-glycerol 3-phosphate in the cytosol. 1-hexadecanoyl-sn-glycerol 3-phosphate O-acyltransferase (n-C16:0) (EC 2.3.1.51), encoded by WP_000965730.1 or SEEE9317_RS34090. MetaNetX MNXR81583.
- 1-hexadecanoyl-sn-glycerol 3-phosphate + H2O → Glycerol 3-phosphate + H+ + Hexadecanoate (n-C16:0) in the cytosol. Lysophospholipase L1 (2-acylglycerophosphotidate, n-C16:0) (EC 3.1.1.5), encoded by SEEE9317_RS32880 or WP_000487682.1. MetaNetX MNXR69334.
- Glycerol 3-phosphate + cis-hexadec-9-enoyl-[acyl-carrier protein] (n-C16:1) → 1-hexadec-9-enoyl-sn-glycerol 3-phosphate + acyl carrier protein in the cytosol. glycerol-3-phosphate acyltransferase (C16:1) (EC 2.3.1.15), encoded by (WP_001272784.1 or SEEE9317_RS39495) or (SEEE9317_RS38835 and SEEE9317_RS40985). MetaNetX MNXR82925.
- 1-hexadec-9-enoyl-sn-glycerol 3-phosphate + cis-hexadec-9-enoyl-[acyl-carrier protein] (n-C16:1) → acyl carrier protein + 1,2-dihexadec-9-enoyl-sn-glycerol 3-phosphate in the cytosol. 1-hexadec-7-enoyl-sn-glycerol 3-phosphate O-acyltransferase (n-C16:1) (EC 2.3.1.51), encoded by WP_000965730.1 or SEEE9317_RS34090. MetaNetX MNXR81585.
- CTP + H+ + 1,2-dihexadec-9-enoyl-sn-glycerol 3-phosphate → CDP-1,2-dihexadec-9-enoylglycerol + Diphosphate in the cytosol. CDP-diacylglycerol synthetase (n-C16:1) (EC 2.7.7.41), encoded by WP_000922422.1 or SEEE9317_RS45705. MetaNetX MNXR68652.
- CDP-1,2-dihexadec-9-enoylglycerol + H2O → CMP + 2 H+ + 1,2-dihexadec-9-enoyl-sn-glycerol 3-phosphate in the cytosol. CDP-Diacylglycerol pyrophostatase (n-C16:1) (EC 3.6.1.26), encoded by WP_000750762.1 or SEEE9317_RS30925. MetaNetX MNXR68493.
- CDP-1,2-dihexadec-9-enoylglycerol + Glycerol 3-phosphate → CMP + H+ + Phosphatidylglycerophosphate (dihexadec-9-enoyl, n-C16:1) in the cytosol. Phosphatidylglycerol synthase (n-C16:1) (EC 2.7.8.5), encoded by SEEE9317_RS41295 or WP_001160192.1. MetaNetX MNXR69697.
- H2O + Phosphatidylglycerophosphate (dihexadec-9-enoyl, n-C16:1) → Phosphatidylglycerol (dihexadec-9-enoyl, n-C16:1) + phosphate in the cytosol. phosphatidylglycerol phosphate phosphatase (n-C16:1) (EC 3.1.3.27), encoded by (SEEE9317_RS43435 or WP_000154063.1) or (SEEE9317_RS42115 or WP_000948651.1). MetaNetX MNXR69685.
- CDP-1,2-dihexadec-9-enoylglycerol + L-serine → CMP + H+ + phosphatidylserine (dihexadec-9-enoyl, n-C16:1) in the cytosol. Phosphatidylserine syntase (n-C16:1) (EC 2.7.8.8), encoded by SEEE9317_RS46700. MetaNetX MNXR69816.
- H+ + phosphatidylserine (dihexadec-9-enoyl, n-C16:1) → CO2 + phosphatidylethanolamine (dihexadec-9enoyl, n-C16:1) in the cytosol. Phosphatidylserine decarboxylase (n-C16:1) (EC 4.1.1.65), encoded by SEEE9317_RS27065. MetaNetX MNXR84036.
- 1-hexadec-9-enoyl-sn-glycerol 3-phosphate + H2O → Glycerol 3-phosphate + H+ + Hexadecenoate (n-C16:1) in the cytosol. Lysophospholipase L1 (2-acylglycerophosphotidate, n-C16:1) (EC 3.1.1.5), encoded by WP_000487682.1 or SEEE9317_RS32880. MetaNetX MNXR80380.
- Glycerol 3-phosphate + Octadecanoyl-ACP (n-C18:0ACP) → 1-octadecanoyl-sn-glycerol 3-phosphate + acyl carrier protein in the cytosol. glycerol-3-phosphate acyltransferase (C18:0) (EC 2.3.1.15), encoded by (SEEE9317_RS39495 or WP_001272784.1) or (SEEE9317_RS40985 and SEEE9317_RS38835). MetaNetX MNXR82926.
- 1-octadecanoyl-sn-glycerol 3-phosphate + Stearoyl-CoA (n-C18:0CoA) → CoA + 1,2-dioctadecanoyl-sn-glycerol 3-phosphate in the cytosol. stearoyl-1-acylglycerol-3-phosphate O-acyltransferase (EC 2.3.1.51), encoded by WP_000965730.1 or SEEE9317_RS34090. MetaNetX MNXR94334.
- CTP + H+ + 1,2-dioctadecanoyl-sn-glycerol 3-phosphate → CDP-1,2-dioctadecanoylglycerol + Diphosphate in the cytosol. CDP-diacylglycerol synthetase (n-C18:0) (EC 2.7.7.41), encoded by WP_000922422.1 or SEEE9317_RS45705. MetaNetX MNXR82154.
- CDP-1,2-dioctadecanoylglycerol + H2O → CMP + 2 H+ + 1,2-dioctadecanoyl-sn-glycerol 3-phosphate in the cytosol. CDP-Diacylglycerol pyrophostatase (n-C18:0) (EC 3.6.1.26), encoded by SEEE9317_RS30925 or WP_000750762.1. MetaNetX MNXR81886.
- CDP-1,2-dioctadecanoylglycerol + Glycerol 3-phosphate → CMP + H+ + Phosphatidylglycerophosphate (dioctadecanoyl, n-C18:0) in the cytosol. Phosphatidylglycerol synthase (n-C18:0) (EC 2.7.8.5), encoded by SEEE9317_RS41295 or WP_001160192.1. MetaNetX MNXR69698.
- H2O + Phosphatidylglycerophosphate (dioctadecanoyl, n-C18:0) → Phosphatidylglycerol (dioctadecanoyl, n-C18:0) + phosphate in the cytosol. phosphatidylglycerol phosphate phosphatase (n-C18:0) (EC 3.1.3.27), encoded by (WP_000154063.1 or SEEE9317_RS43435) or (WP_000948651.1 or SEEE9317_RS42115). MetaNetX MNXR69686.
- CDP-1,2-dioctadecanoylglycerol + L-serine → CMP + H+ + phosphatidylserine (dioctadecanoyl, n-C18:0) in the cytosol. Phosphatidylserine syntase (n-C18:0) (EC 2.7.8.8), encoded by SEEE9317_RS46700. MetaNetX MNXR69817.
- H+ + phosphatidylserine (dioctadecanoyl, n-C18:0) → CO2 + phosphatidylethanolamine (dioctadecanoyl, n-C18:0) in the cytosol. Phosphatidylserine decarboxylase (n-C18:0) (EC 4.1.1.65), encoded by SEEE9317_RS27065. MetaNetX MNXR69806.
- 1-octadecanoyl-sn-glycerol 3-phosphate + Octadecanoyl-ACP (n-C18:0ACP) → acyl carrier protein + 1,2-dioctadecanoyl-sn-glycerol 3-phosphate in the cytosol. 1-octadecanoyl-sn-glycerol 3-phosphate O-acyltransferase (n-C18:0) (EC 2.3.1.51), encoded by WP_000965730.1 or SEEE9317_RS34090. MetaNetX MNXR81586.
- 1-octadecanoyl-sn-glycerol 3-phosphate + H2O → Glycerol 3-phosphate + H+ + octadecanoate (n-C18:0) in the cytosol. Lysophospholipase L1 (2-acylglycerophosphotidate, n-C18:0) (EC 3.1.1.5), encoded by SEEE9317_RS32880 or WP_000487682.1. MetaNetX MNXR69336.
- Glycerol 3-phosphate + cis-octadec-11-enoyl-[acyl-carrier protein] (n-C18:1) → 1-octadec-11-enoyl-sn-glycerol 3-phosphate + acyl carrier protein in the cytosol. glycerol-3-phosphate acyltransferase (C18:1) (EC 2.3.1.15), encoded by (WP_001272784.1 or SEEE9317_RS39495) or (SEEE9317_RS38835 and SEEE9317_RS40985). MetaNetX MNXR82928.
- 1-octadec-11-enoyl-sn-glycerol 3-phosphate + cis-octadec-11-enoyl-[acyl-carrier protein] (n-C18:1) → acyl carrier protein + 1,2-dioctadec-11-enoyl-sn-glycerol 3-phosphate in the cytosol. 1-octadec-7-enoyl-sn-glycerol 3-phosphate O-acyltransferase (n-C18:1) (EC 2.3.1.51), encoded by WP_000965730.1 or SEEE9317_RS34090. MetaNetX MNXR81588.
- CTP + H+ + 1,2-dioctadec-11-enoyl-sn-glycerol 3-phosphate → CDP-1,2-dioctadec-11-enoylglycerol + Diphosphate in the cytosol. CDP-diacylglycerol synthetase (n-C18:1) (EC 2.7.7.41), encoded by WP_000922422.1 or SEEE9317_RS45705. MetaNetX MNXR68654.
- CDP-1,2-dioctadec-11-enoylglycerol + H2O → CMP + 2 H+ + 1,2-dioctadec-11-enoyl-sn-glycerol 3-phosphate in the cytosol. CDP-Diacylglycerol pyrophostatase (n-C18:1) (EC 3.6.1.26), encoded by WP_000750762.1 or SEEE9317_RS30925. MetaNetX MNXR68495.
- CDP-1,2-dioctadec-11-enoylglycerol + Glycerol 3-phosphate → CMP + H+ + Phosphatidylglycerophosphate (dioctadec-11-enoyl, n-C18:1) in the cytosol. Phosphatidylglycerol synthase (n-C18:1) (EC 2.7.8.5), encoded by SEEE9317_RS41295 or WP_001160192.1. MetaNetX MNXR69699.
- H2O + Phosphatidylglycerophosphate (dioctadec-11-enoyl, n-C18:1) → Phosphatidylglycerol (dioctadec-11-enoyl, n-C18:1) + phosphate in the cytosol. phosphatidylglycerol phosphate phosphatase (n-C18:1) (EC 3.1.3.27), encoded by (WP_000154063.1 or SEEE9317_RS43435) or (WP_000948651.1 or SEEE9317_RS42115). MetaNetX MNXR69687.
- CDP-1,2-dioctadec-11-enoylglycerol + L-serine → CMP + H+ + phosphatidylserine (dioctadec-11-enoyl, n-C18:1) in the cytosol. Phosphatidylserine syntase (n-C18:1) (EC 2.7.8.8), encoded by SEEE9317_RS46700. MetaNetX MNXR69818.
- H+ + phosphatidylserine (dioctadec-11-enoyl, n-C18:1) → CO2 + phosphatidylethanolamine (dioctadec-11-enoyl, n-C18:1) in the cytosol. Phosphatidylserine decarboxylase (n-C18:1) (EC 4.1.1.65), encoded by SEEE9317_RS27065. MetaNetX MNXR69807.
- 1-octadec-11-enoyl-sn-glycerol 3-phosphate + H2O → Glycerol 3-phosphate + H+ + octadecenoate (n-C18:1) in the cytosol. Lysophospholipase L1 (2-acylglycerophosphotidate, n-C18:1) (EC 3.1.1.5), encoded by WP_000487682.1 or SEEE9317_RS32880. MetaNetX MNXR69337.
- fa4coa,Anteiso-C15:0 CoA Anteisopentadecanoyl-CoA + Glycerol 3-phosphate + H+ → 1-anteisopentadecanoyl-sn-glycerol 3-phosphate (12-methyl-tetradecanoyl, anteiso-C15) + CoA in the cytosol. anteisopentadecanoyl-glycerol-3-phosphate O-acyltransferase (EC 2.3.1.15), encoded by (WP_001272784.1 or SEEE9317_RS39495) or (SEEE9317_RS40985 and SEEE9317_RS38835). MetaNetX MNXR28666.
- 1-anteisopentadecanoyl-sn-glycerol 3-phosphate (12-methyl-tetradecanoyl, anteiso-C15) + fa4coa,Anteiso-C15:0 CoA Anteisopentadecanoyl-CoA → CoA + H+ + 1,2-dianteisopentadecanoyl-sn-glycerol 3-phosphate (12-methyl-tetradecanoyl, anteiso-C15) in the cytosol. anteisopentadecanoyl-1-acylglycerol-3-phosphate O-acyltransferase (EC 2.3.1.51), encoded by SEEE9317_RS34090 or WP_000965730.1. MetaNetX MNXR28675.
- CTP + H+ + 1,2-dianteisopentadecanoyl-sn-glycerol 3-phosphate (12-methyl-tetradecanoyl, anteiso-C15) → CDP-1,2-dianteisopentadecanoylglycerol (12-methyl-tetradecanoyl, anteiso-C15) + Diphosphate in the cytosol. anteisopentadecanoyl-phosphatidate cytidylyltransferase (EC 2.7.7.41), encoded by SEEE9317_RS45705 or WP_000922422.1. MetaNetX MNXR80505.
- CDP-1,2-dianteisopentadecanoylglycerol (12-methyl-tetradecanoyl, anteiso-C15) + Glycerol 3-phosphate → CMP + H+ + Phosphatidylglycerophosphate (12-methyl-tetradecanoyl, anteiso-C15) in the cytosol. anteisopentadecanoyl-CDPdiacylglycerolsn-glycerol-3-phosphate 3-phosphatidyltransferase (EC 2.7.8.5), encoded by SEEE9317_RS41295 or WP_001160192.1. MetaNetX MNXR28720.
- H2O + Phosphatidylglycerophosphate (12-methyl-tetradecanoyl, anteiso-C15) → Phosphatidylglycerol (12-methyl-tetradecanoyl, anteiso-C15) + phosphate in the cytosol. anteisopentadecanoyl-Phosphatidylglycerophosphate phosphohydrolase (EC 3.1.3.27), encoded by (SEEE9317_RS43435 or WP_000154063.1) or (SEEE9317_RS42115 or WP_000948651.1). MetaNetX MNXR28726.
- CDP-1,2-dianteisopentadecanoylglycerol (12-methyl-tetradecanoyl, anteiso-C15) + L-serine → CMP + H+ + Phosphatidylserine (12-methyl-tetradecanoyl, anteiso-C15) in the cytosol. anteisopentadecanoyl-CDPdiacylglycerol-serine O-phosphatidyltransferase (EC 2.7.8.8), encoded by SEEE9317_RS46700. MetaNetX MNXR28687.
- H+ + Phosphatidylserine (12-methyl-tetradecanoyl, anteiso-C15) → CO2 + Phosphatidylethanolamine (12-methyl-tetradecanoyl, anteiso-C15) in the cytosol. anteisopentadecanoyl-phosphatidylserine decarboxylase (EC 4.1.1.65), encoded by SEEE9317_RS27065. MetaNetX MNXR28693.
- fa12coa,Anteiso-C17:0 CoA Anteisoheptadecanoyl-CoA + Glycerol 3-phosphate → 1-anteisoheptadecanoyl-sn-glycerol 3-phosphate (14-methyl-hexadecanoyl, anteiso-C17) + CoA in the cytosol. anteisoheptadecanoyl-glycerol-3-phosphate O-acyltransferase (EC 2.3.1.15), encoded by (WP_001272784.1 or SEEE9317_RS39495) or (SEEE9317_RS38835 and SEEE9317_RS40985). MetaNetX MNXR28663.
- 1-anteisoheptadecanoyl-sn-glycerol 3-phosphate (14-methyl-hexadecanoyl, anteiso-C17) + fa12coa,Anteiso-C17:0 CoA Anteisoheptadecanoyl-CoA → CoA + 1,2-dianteisoheptadecanoyl-sn-glycerol 3-phosphate (14-methyl-hexadecanoyl, anteiso-C17) in the cytosol. anteisoheptadecanoyl-1-acylglycerol-3-phosphate O-acyltransferase (EC 2.3.1.51), encoded by WP_000965730.1 or SEEE9317_RS34090. MetaNetX MNXR28671.
- CTP + H+ + 1,2-dianteisoheptadecanoyl-sn-glycerol 3-phosphate (14-methyl-hexadecanoyl, anteiso-C17) → CDP-1,2-dianteisoheptadecanoylglycerol (14-methyl-hexadecanoyl, anteiso-C17) + Diphosphate in the cytosol. anteisoheptadecanoyl-phosphatidate cytidylyltransferase (EC 2.7.7.41), encoded by WP_000922422.1 or SEEE9317_RS45705. MetaNetX MNXR80502.
- CDP-1,2-dianteisoheptadecanoylglycerol (14-methyl-hexadecanoyl, anteiso-C17) + Glycerol 3-phosphate → CMP + H+ + Phosphatidylglycerophosphate (14-methyl-hexadecanoyl, anteiso-C17) in the cytosol. anteisoheptadecanoyl-CDPdiacylglycerolsn-glycerol-3-phosphate 3-phosphatidyltransferase (EC 2.7.8.5), encoded by WP_001160192.1 or SEEE9317_RS41295. MetaNetX MNXR28717.
- H2O + Phosphatidylglycerophosphate (14-methyl-hexadecanoyl, anteiso-C17) → Phosphatidylglycerol (14-methyl-hexadecanoyl, anteiso-C17) + phosphate in the cytosol. anteisoheptadecanoyl-Phosphatidylglycerophosphate phosphohydrolase (EC 3.1.3.27), encoded by (SEEE9317_RS43435 or WP_000154063.1) or (WP_000948651.1 or SEEE9317_RS42115). MetaNetX MNXR28723.
- CDP-1,2-dianteisoheptadecanoylglycerol (14-methyl-hexadecanoyl, anteiso-C17) + L-serine → CMP + H+ + Phosphatidylserine (14-methyl-hexadecanoyl, anteiso-C17) in the cytosol. anteisoheptadecanoyl-CDPdiacylglycerol-serine O-phosphatidyltransferase (EC 2.7.8.8), encoded by SEEE9317_RS46700. MetaNetX MNXR28684.